# Cardiolipin Biosynthesis CL(18:1(9Z)/22:6(4Z,7Z,10Z,13Z,16Z,19Z)/18:4(6Z,9Z,12Z,15Z)/22:6(4Z,7Z,10Z,13Z,16Z,19Z)) (PW299478)

Organism: Mus musculus
Category: Metabolic
Propagated by homology from PW218024

## Description
Cardiolipin (CL) is an important component of the inner mitochondrial membrane where it constitutes about 20% of the total lipid composition. It is essential for the optimal function of numerous enzymes that are involved in mitochondrial energy metabolism (Wikipedia). Cardiolipin biosynthesis occurs mainly in the mitochondria, but there also exists an alternative synthesis route for CDP-diacylglycerol that takes place in the endoplasmic reticulum. This second route may supplement this pathway. All membrane-localized enzymes are coloured dark green in the image. First, dihydroxyacetone phosphate (or glycerone phosphate) from glycolysis is used by the cytosolic enzyme glycerol-3-phosphate dehydrogenase [NAD(+)] to synthesize sn-glycerol 3-phosphate. Second, the mitochondrial outer membrane enzyme glycerol-3-phosphate acyltransferase esterifies an acyl-group to the sn-1 position of sn-glycerol 3-phosphate to form 1-acyl-sn-glycerol 3-phosphate (lysophosphatidic acid or LPA). Third, the enzyme 1-acyl-sn-glycerol-3-phosphate acyltransferase converts LPA into phosphatidic acid (PA or 1,2-diacyl-sn-glycerol 3-phosphate) by esterifying an acyl-group to the sn-2 position of the glycerol backbone. PA is then transferred to the inner mitochondrial membrane to continue cardiolipin synthesis. Fourth, magnesium-dependent phosphatidate cytidylyltransferase catalyzes the conversion of PA into CDP-diacylglycerol. Fifth, CDP-diacylglycerol--glycerol-3-phosphate 3-phosphatidyltransferase synthesizes phosphatidylglycerophosphate (PGP). Sixth, phosphatidylglycerophosphatase and protein-tyrosine phosphatase dephosphorylates PGP to form phosphatidylglycerol (PG). Last, cardiolipin synthase catalyzes the synthesis of cardiolipin by transferring a phosphatidyl group from a second CDP-diacylglycerol to PG. It requires a divalent metal cation cofactor.

## Reactions among these elements
1. Dihydroxyacetone phosphate + NADH => Glycerol 3-phosphate + NAD; enzyme: Glycerol-3-phosphate dehydrogenase [NAD(+)], cytoplasmic (Gpd1)
2. Oleoyl-CoA + Glycerol 3-phosphate => Coenzyme A + LysoPA(18:1(9Z)/0:0); enzyme: Glycerol-3-phosphate acyltransferase (Gpam), glycerol-3-phosphate acyltransferase
3. LysoPA(18:1(9Z)/0:0) + Docosahexaenoyl-CoA => PA(18:1(9Z)/22:6(4Z,7Z,10Z,13Z,16Z,19Z)) + Coenzyme A; enzyme: 1-Acyl-sn-glycerol-3-phosphate acyltransferase epsilon (Agpat5)
4. Cytidine triphosphate + PA(18:1(9Z)/22:6(4Z,7Z,10Z,13Z,16Z,19Z)) => Pyrophosphate + CDP-DG(18:1(9Z)/22:6(4Z,7Z,10Z,13Z,16Z,19Z)); enzyme: Phosphatidate cytidylyltransferase 2 (Cds2)
5. CDP-DG(18:1(9Z)/22:6(4Z,7Z,10Z,13Z,16Z,19Z)) + Glycerol 3-phosphate => PGP(18:1(9Z)/22:6(4Z,7Z,10Z,13Z,16Z,19Z)) + Cytidine monophosphate; enzyme: CDP-diacylglycerol--glycerol-3-phosphate 3-phosphatidyltransferase, mitochondrial (Pgs1)

## Proteins
Glycerol-3-phosphate dehydrogenase [NAD(+)], cytoplasmic (Gpd1, P13707); Glycerol-3-phosphate dehydrogenase [NAD(+)], cytoplasmic (Gpd1, Q5DTS5); 1-Acyl-sn-glycerol-3-phosphate acyltransferase epsilon (Agpat5, Q9D1E8); 1-acyl-sn-glycerol-3-phosphate acyltransferase epsilon (Agpat5, Q8CGN6); Phosphatidate cytidylyltransferase 2 (Cds2, Q99L43); Phosphatidate cytidylyltransferase 2 (Cds2, Q6NSU1); CDP-diacylglycerol--glycerol-3-phosphate 3-phosphatidyltransferase, mitochondrial (Pgs1, Q8BHF7); CDP-diacylglycerol--glycerol-3-phosphate 3-phosphatidyltransferase, mitochondrial (Pgs1, Q8R4R7); Phosphatidylglycerophosphatase and protein-tyrosine phosphatase 1 (Ptpmt1, Q66GT5); Phosphatidylglycerophosphatase and protein-tyrosine phosphatase 1 (Ptpmt1, Q9D622); Glycerol-3-phosphate acyltransferase; Cardiolipin synthase

## Genes in the diagram
Gpam, Crls1

## Metabolites
CDP-DG(18:1(9Z)/22:6(4Z,7Z,10Z,13Z,16Z,19Z)); Coenzyme A; Cytidine monophosphate; Cytidine triphosphate; Dihydroxyacetone phosphate; Docosahexaenoyl-CoA; Glycerol 3-phosphate; Hydrogen Ion; LysoPA(18:1(9Z)/0:0); NAD; NADH; Oleoyl-CoA; PA(18:1(9Z)/22:6(4Z,7Z,10Z,13Z,16Z,19Z)); PG(16:0/16:0); PGP(18:1(9Z)/22:6(4Z,7Z,10Z,13Z,16Z,19Z)); Phosphate; Pyrophosphate; Water